One subsystem of KBase model GCF_000025485.1, a genome-scale metabolic model of Allochromatium vinosum DSM 180: 3 reactions and 3 genes.
The model file names no subsystems; reactions are grouped by the subsystem or pathway that their identifiers have in BiGG, VMH, KEGG or MetaCyc, so a group may be only a fragment of its pathway.

1. 6-Carboxyhexanoyl-CoA:L-alanine C-carboxyhexanoyltransferase (decarboxylating), EC 2.3.1.47
   L-Alanine + H+ + Pimeloyl-CoA → CoA + CO2 + 8-Amino-7-oxononanoate  (cytosol)
   Genes: ALVIN_RS02620

2. S-Adenosyl-L-methionine:8-amino-7-oxononanoate aminotransferase, EC 2.6.1.62
   S-Adenosyl-L-methionine + 8-Amino-7-oxononanoate ⇌ 7-8-Diaminononanoate + S-Adenosyl-4-methylthio-2-oxobutanoate  (cytosol)
   Genes: ALVIN_RS06090

3. 7,8-Diaminononanoate:carbon-dioxide cyclo-ligase, EC 6.3.3.3
   ATP + CO2 + 7-8-Diaminononanoate → ADP + Phosphate + 3 H+ + Dethiobiotin  (cytosol)
   Genes: ALVIN_RS02605

Subsystem: Biotin metabolism